indole-3-acetate biosynthesis IV (bacteria) in an organism or community that the file does not name
Subsystem of GCA_030296915.1 (dienerlab/2026_strain_course), a genome-scale metabolic model of an organism or community that the file does not name. It holds 8 reactions and 1 gene.

1. Acetamide amidohydrolase (rxn00231_c0), EC 3.5.1.4
   H2O + Acetamide → NH3 + Acetate  (cytosol)
   Genes: AP028031_1_601

2. 2-phenylacetamide amidohydrolase (rxn01843_c0), EC 3.5.1.4
   H2O + H+ + 2-Phenylacetamide → NH3 + PACT  (cytosol)
   Genes: AP028031_1_601

3. Indole-3-acetamide amidohydrolase (rxn02222_c0), EC 3.5.1.4
   H2O + Indole-3-acetamide → NH3 + Indoleacetate  (cytosol)
   Genes: AP028031_1_601

4. 4-Guanidinobutanamide amidohydrolase (rxn02275_c0), EC 3.5.1.4
   H2O + 4-Guanidinobutanamide → NH3 + 4-Guanidinobutanoate  (cytosol)
   Genes: AP028031_1_601

5. AMID5 (rxn03839_c0), EC 3.5.1.4
   H2O + Acrylamide → NH3 + Acrylate  (cytosol)
   Genes: AP028031_1_601

6. Acylamide aminohydrolase (rxn03869_c0), EC 3.5.1.4
   H2O + Benzamide → NH3 + Benzoate  (cytosol)
   Genes: AP028031_1_601

7. Monocarboxylic acid amide amidohydrolase (rxn06522_c0), EC 3.5.1.4
   H2O + Monocarboxylic acid amide → NH3 + Carboxylic acid  (cytosol)
   Genes: AP028031_1_601

8. Nicotinamidase (rxn38279_c0), EC 3.5.1.4
   H2O + Nicotinamide → NH3 + Niacin  (cytosol)
   Genes: AP028031_1_601